A KEGG organism pathway
Organism: Methanolobus zinderi (Prokaryotes > Archaea > Methanobacteriota > Methanolobus)
Derived from the reference map by orthology, which does not show that the pathway is active here.
Only part of this genome's gene assignments is listed here. (part 2 of 2)

Further reactions
  L-Aspartate <=> Oxaloacetate. L-Aspartate + 2-Oxoglutarate <=> Oxaloacetate + L-Glutamate (R00355, EC 2.6.1.1). Catalysed by aspartate aminotransferase: HWN40_00615, HWN40_08080.
  Glycerone phosphate <=> sn-Glycerol 1-phosphate. sn-Glycerol 1-phosphate + NAD+ <=> Glycerone phosphate + NADH + H+ (R05679, EC 1.1.1.261). Catalysed by glycerol-1-phosphate dehydrogenase [NAD(P)+]: HWN40_03715.
  sn-Glycerol 1-phosphate <=> 3-(O-Geranylgeranyl)-sn-glycerol 1-phosphate. Geranylgeranyl diphosphate + sn-Glycerol 1-phosphate <=> Diphosphate + 3-(O-Geranylgeranyl)-sn-glycerol 1-phosphate (R04158, EC 2.5.1.41). Catalysed by phosphoglycerol geranylgeranyltransferase: HWN40_02045.
  3-(O-Geranylgeranyl)-sn-glycerol 1-phosphate <=> 2,3-Bis-(O-geranylgeranyl)-sn-glycerol 1-phosphate. Geranylgeranyl diphosphate + 3-(O-Geranylgeranyl)-sn-glycerol 1-phosphate <=> Diphosphate + 2,3-Bis-(O-geranylgeranyl)-sn-glycerol 1-phosphate (R04520, EC 2.5.1.42). Catalysed by geranylgeranylglycerol-phosphate geranylgeranyltransferase: HWN40_02220, HWN40_08450.
  2,3-Bis-(O-geranylgeranyl)-sn-glycerol 1-phosphate <=> CDP-2,3-bis-(O-geranylgeranyl)-sn-glycerol. CTP + 2,3-Bis-(O-geranylgeranyl)-sn-glycerol 1-phosphate <=> Diphosphate + CDP-2,3-bis-(O-geranylgeranyl)-sn-glycerol (R08966, EC 2.7.7.67). Catalysed by CDP-2,3-bis-(O-geranylgeranyl)-sn-glycerol synthase: HWN40_03105.
  CDP-2,3-bis-(O-geranylgeranyl)-sn-glycerol <=> 2,3-Bis-(O-geranylgeranyl)-sn-glycero-1-phospho-L-serine. CDP-2,3-bis-(O-geranylgeranyl)-sn-glycerol + L-Serine <=> CMP + 2,3-Bis-(O-geranylgeranyl)-sn-glycero-1-phospho-L-serine (R10255, EC 2.7.8.38). Catalysed by archaetidylserine synthase: HWN40_10705.
  2,3-Bis-(O-geranylgeranyl)-sn-glycerol 1-phosphate <=> 2,3-Bis-(O-phytanyl)-sn-glycerol 1-phosphate. 2,3-Bis-(O-phytanyl)-sn-glycerol 1-phosphate + 8 NAD+ <=> 2,3-Bis-(O-geranylgeranyl)-sn-glycerol 1-phosphate + 8 NADH + 8 H+ (R10325, EC 1.3.1.101). Catalysed by digeranylgeranylglycerophospholipid reductase: HWN40_01470, HWN40_03330, HWN40_05930, HWN40_09670.
  2,3-Bis-(O-geranylgeranyl)-sn-glycerol 1-phosphate <=> 2,3-Bis-(O-phytanyl)-sn-glycerol 1-phosphate. 2,3-Bis-(O-phytanyl)-sn-glycerol 1-phosphate + 8 NADP+ <=> 2,3-Bis-(O-geranylgeranyl)-sn-glycerol 1-phosphate + 8 NADPH + 8 H+ (R10326, EC 1.3.1.101). Catalysed by digeranylgeranylglycerophospholipid reductase: HWN40_01470, HWN40_03330, HWN40_05930, HWN40_09670.
  2,3-Bis-(O-geranylgeranyl)-sn-glycerol 1-phosphate <=> 2,3-Bis-(O-phytanyl)-sn-glycerol 1-phosphate. 2,3-Bis-(O-phytanyl)-sn-glycerol 1-phosphate + Acceptor <=> 2,3-Bis-(O-geranylgeranyl)-sn-glycerol 1-phosphate + Reduced acceptor (R10331, EC 1.3.7.11). Catalysed by digeranylgeranylglycerophospholipid reductase: HWN40_01470, HWN40_03330, HWN40_05930, HWN40_09670.
  Glycerone phosphate <=> sn-Glycerol 1-phosphate. sn-Glycerol 1-phosphate + NADP+ <=> Glycerone phosphate + NADPH + H+ (R05680, EC 1.1.1.261). Catalysed by glycerol-1-phosphate dehydrogenase [NAD(P)+]: HWN40_03715.
  Pyruvate <=> Phosphoenolpyruvate. ATP + Pyruvate + H2O <=> AMP + Phosphoenolpyruvate + Orthophosphate (R00199, EC 2.7.9.2). Catalysed by pyruvate, water dikinase: ppsA (HWN40_00145), HWN40_06300.
  Pyruvate <=> Phosphoenolpyruvate. ATP + Pyruvate <=> ADP + Phosphoenolpyruvate (R00200, EC 2.7.1.40). Catalysed by pyruvate kinase: pyk (HWN40_03255).
  Pyruvate <=> Acetyl-CoA. 2 Reduced ferredoxin + Acetyl-CoA + CO2 + 2 H+ <=> 2 Oxidized ferredoxin + Pyruvate + CoA (R01196, EC 1.2.7.1, 1.2.7.11). Catalysed by pyruvate ferredoxin oxidoreductase alpha subunit: porA (HWN40_01165); pyruvate ferredoxin oxidoreductase beta subunit: HWN40_01160; pyruvate ferredoxin oxidoreductase delta subunit: HWN40_01170; pyruvate ferredoxin oxidoreductase gamma subunit: HWN40_01175; 2-oxoglutarate/2-oxoacid ferredoxin oxidoreductase subunit alpha: HWN40_08815; 2-oxoglutarate/2-oxoacid ferredoxin oxidoreductase subunit beta: HWN40_08810.
  4-Coumarate <=> 4-Hydroxystyrene. 4-Coumarate <=> 4-Hydroxystyrene + CO2 (R02952, EC 4.1.1.102). Catalysed by flavin prenyltransferase: HWN40_12320.
  L-Tyrosine <=> 3-(4-Hydroxyphenyl)pyruvate. L-Tyrosine + 2-Oxoglutarate <=> 3-(4-Hydroxyphenyl)pyruvate + L-Glutamate (R00734, EC 2.6.1.1, 2.6.1.9). Catalysed by aspartate aminotransferase: HWN40_00615, HWN40_08080; histidinol-phosphate aminotransferase: HWN40_10715.
  L-Tyrosine <=> Tyramine. L-Tyrosine <=> Tyramine + CO2 (R00736, EC 4.1.1.25). Catalysed by tyrosine decarboxylase / aspartate 1-decarboxylase: mfnA.
  Menaquinone <=> Menaquinol. Menaquinone + H+ + NADH <=> Menaquinol + NAD+ (R02964, EC 1.6.5.2). Catalysed by NAD(P)H dehydrogenase (quinone): HWN40_07425, HWN40_08500; NAD(P)H dehydrogenase (quinone): wrbA (HWN40_12490).
  Phylloquinol <=> Phylloquinone. Phylloquinone + NADH + H+ <=> Phylloquinol + NAD+ (R03816, EC 1.6.5.2). Catalysed by NAD(P)H dehydrogenase (quinone): HWN40_07425, HWN40_08500; NAD(P)H dehydrogenase (quinone): wrbA.
  (S)-2-Acetolactate <=> (R)-Acetoin. (S)-2-Acetolactate <=> (R)-Acetoin + CO2 (R02948, EC 4.1.1.5). Catalysed by acetolactate decarboxylase: budA (HWN40_07530).
  2-Oxoglutarate <=> (R)-2-Hydroxybutane-1,2,4-tricarboxylate. Acetyl-CoA + H2O + 2-Oxoglutarate <=> (R)-2-Hydroxybutane-1,2,4-tricarboxylate + CoA (R00271, EC 2.3.3.14). Catalysed by methanogen homocitrate synthase: aksA (HWN40_08205).
  (R)-2-Hydroxybutane-1,2,4-tricarboxylate <=> (Z)-But-1-ene-1,2,4-tricarboxylate. (R)-2-Hydroxybutane-1,2,4-tricarboxylate <=> (Z)-But-1-ene-1,2,4-tricarboxylate + H2O (R03444, EC 4.2.1.114). Catalysed by methanogen homoaconitase large subunit: HWN40_08640; methanogen homoaconitase small subunit: HWN40_10575.
  2-Oxoglutarate <=> Succinyl-CoA. 2 Reduced ferredoxin + Succinyl-CoA + CO2 + 2 H+ <=> 2 Oxidized ferredoxin + 2-Oxoglutarate + CoA (R01197, EC 1.2.7.11, 1.2.7.3). Catalysed by 2-oxoglutarate/2-oxoacid ferredoxin oxidoreductase subunit alpha: HWN40_08815; 2-oxoglutarate/2-oxoacid ferredoxin oxidoreductase subunit beta: HWN40_08810.
  L-Glutamate <=> 2-Oxoglutarate. 2 L-Glutamate + NADP+ <=> L-Glutamine + 2-Oxoglutarate + NADPH + H+ (R00114, EC 1.4.1.13). Catalysed by glutamate synthase (NADPH) small chain: gltA (HWN40_10485).
  L-Glutamate <=> L-Glutamyl 5-phosphate. ATP + L-Glutamate <=> ADP + L-Glutamyl 5-phosphate (R00239, EC 2.7.2.11). Catalysed by glutamate 5-kinase: proB (HWN40_02815).
  L-Glutamate <=> N-Acetyl-L-glutamate. Acetyl-CoA + L-Glutamate <=> CoA + N-Acetyl-L-glutamate (R00259, EC 2.3.1.1). Catalysed by amino-acid N-acetyltransferase: HWN40_01870, HWN40_12195; glutamate N-acetyltransferase / amino-acid N-acetyltransferase: argJ (HWN40_02775).
  N-Acetyl-L-glutamate <=> N-Acetyl-L-glutamate 5-phosphate. ATP + N-Acetyl-L-glutamate <=> ADP + N-Acetyl-L-glutamate 5-phosphate (R02649, EC 2.7.2.8). Catalysed by acetylglutamate kinase: argB (HWN40_01835).
  Uroporphyrinogen I <=> Coproporphyrinogen I. Uroporphyrinogen I <=> Coproporphyrinogen I + 4 CO2 (R04972, EC 4.1.1.37). Catalysed by uroporphyrinogen decarboxylase: HWN40_05405.
  Protoporphyrin <=> Magnesium protoporphyrin. ATP + Protoporphyrin + Magnesium cation + H2O <=> ADP + Orthophosphate + Magnesium protoporphyrin + 2 H+ (R03877, EC 6.6.1.1). Catalysed by magnesium chelatase subunit D: HWN40_11665; magnesium chelatase subunit I: HWN40_11670.
  3-Phospho-D-glycerate <=> 3-Phospho-D-glyceroyl phosphate. ATP + 3-Phospho-D-glycerate <=> ADP + 3-Phospho-D-glyceroyl phosphate (R01512, EC 2.7.2.3). Catalysed by phosphoglycerate kinase: HWN40_02695.
  3-Phospho-D-glycerate <=> 3-Phosphonooxypyruvate. 3-Phospho-D-glycerate + NAD+ <=> 3-Phosphonooxypyruvate + NADH + H+ (R01513, EC 1.1.1.95). Catalysed by D-3-phosphoglycerate dehydrogenase / 2-oxoglutarate reductase: HWN40_04290.
  L-Serine <=> O-Phospho-L-serine. O-Phospho-L-serine + H2O <=> L-Serine + Orthophosphate (R00582, EC 3.1.3.3). Catalysed by phosphoserine phosphatase: serB (HWN40_01485).
  L-Homocysteine <=> L-Methionine. 5-Methyltetrahydrofolate + L-Homocysteine <=> Tetrahydrofolate + L-Methionine (R00946, EC 2.1.1.13). Catalysed by 5-methyltetrahydrofolate--homocysteine methyltransferase: HWN40_10150.
  2-(2'-Methylthio)ethylmalic acid <=> 3-(2'-Methylthio)ethylmalic acid (R08620, EC 4.2.1.170). Catalysed by 3-isopropylmalate/(R)-2-methylmalate dehydratase large subunit: HWN40_00595.
  2-Oxo-5-methylthiopentanoic acid <=> Homomethionine. 2-Oxo-5-methylthiopentanoic acid + L-Amino acid <=> Homomethionine + 2-Oxo acid (R08622, EC 2.6.1.-). Catalysed by branched-chain amino acid aminotransferase: ilvE.
  L-Homocysteine <=> L-Methionine. 5-Methyltetrahydropteroyltri-L-glutamate + L-Homocysteine <=> Tetrahydropteroyltri-L-glutamate + L-Methionine (R04405, EC 2.1.1.14). Catalysed by 5-methyltetrahydropteroyltriglutamate--homocysteine methyltransferase: HWN40_01230.
  D-Glycerate <=> 2-Phospho-D-glycerate. D-Glycerate + ATP <=> 2-Phospho-D-glycerate + ADP (R08572, EC 2.7.1.165). Catalysed by glycerate 2-kinase: HWN40_03295.
  2-Phospho-D-glycerate <=> Phosphoenolpyruvate. 2-Phospho-D-glycerate <=> Phosphoenolpyruvate + H2O (R00658, EC 4.2.1.11). Catalysed by enolase 1/2/3: eno (HWN40_02270).
  2-Phospho-D-glycerate <=> 3-Phospho-D-glycerate (R01518, EC 5.4.2.12). Catalysed by 2,3-bisphosphoglycerate-independent phosphoglycerate mutase: HWN40_00325; 2,3-bisphosphoglycerate-independent phosphoglycerate mutase: HWN40_11345.
  Ammonia <=> L-Glutamine. L-Glutamine + H2O <=> L-Glutamate + Ammonia (R00256, EC 3.5.1.2, 6.3.5.5). Catalysed by carbamoyl-phosphate synthase large subunit: carB; carbamoyl-phosphate synthase small subunit: carA; phosphoribosylformylglycinamidine synthase subunit PurQ / glutaminase: purQ (HWN40_05475).
  L-Proline <=> (S)-1-Pyrroline-5-carboxylate. L-Proline + NAD+ <=> (S)-1-Pyrroline-5-carboxylate + NADH + H+ (R01248, EC 1.5.1.2). Catalysed by pyrroline-5-carboxylate reductase: proC (HWN40_12165).
  L-Proline <=> (S)-1-Pyrroline-5-carboxylate. L-Proline + NADP+ <=> (S)-1-Pyrroline-5-carboxylate + NADPH + H+ (R01251, EC 1.5.1.2). Catalysed by pyrroline-5-carboxylate reductase: proC.
  Links D-Glyceraldehyde and D-Glycerate. D-Glyceraldehyde + NAD+ + H2O <=> D-Glycerate + NADH + H+ (R01752, EC 1.2.1.3). Catalysed by aldehyde dehydrogenase (NAD+): HWN40_05365.
  Phosphatidylserine <=> Phosphatidylethanolamine. Phosphatidylserine <=> Phosphatidylethanolamine + CO2 (R02055, EC 4.1.1.65). Catalysed by phosphatidylserine decarboxylase: HWN40_10700.
  ADP <=> ATP. ATP + NDP <=> ADP + Nucleoside triphosphate (R00331, EC 2.7.4.6). Catalysed by nucleoside-diphosphate kinase: ndk (HWN40_08405).
  L-Glutamate 5-semialdehyde <=> L-Glutamyl 5-phosphate. L-Glutamate 5-semialdehyde + Orthophosphate + NADP+ <=> L-Glutamyl 5-phosphate + NADPH + H+ (R03313, EC 1.2.1.41). Catalysed by glutamate-5-semialdehyde dehydrogenase: HWN40_02820.
  N-Acetyl-L-glutamate 5-semialdehyde <=> N-Acetyl-L-glutamate 5-phosphate. N-Acetyl-L-glutamate 5-semialdehyde + Orthophosphate + NADP+ <=> N-Acetyl-L-glutamate 5-phosphate + NADPH + H+ (R03443, EC 1.2.1.38). Catalysed by N-acetyl-gamma-glutamyl-phosphate reductase: argC (HWN40_02785).
  L-Ornithine <=> Putrescine. L-Ornithine <=> Putrescine + CO2 (R00670, EC 4.1.1.17). Catalysed by ornithine decarboxylase: HWN40_10215.
  D-Fructose 6-phosphate <=> D-Fructose 1,6-bisphosphate. ATP + D-Fructose 6-phosphate <=> ADP + D-Fructose 1,6-bisphosphate (R00756, EC 2.7.1.11). Catalysed by 6-phosphofructokinase 2: HWN40_08135.
  D-Fructose 1,6-bisphosphate <=> Glycerone phosphate + D-Glyceraldehyde 3-phosphate (R01068, EC 4.1.2.13). Catalysed by fructose-bisphosphate aldolase / 6-deoxy-5-ketofructose 1-phosphate synthase: HWN40_02565; fructose-bisphosphate aldolase / 2-amino-3,7-dideoxy-D-threo-hept-6-ulosonate synthase: HWN40_01580, HWN40_01705.
  D-Glyceraldehyde 3-phosphate <=> Glycerone phosphate (R01015, EC 5.3.1.1). Catalysed by triosephosphate isomerase (TIM): tpiA (HWN40_01680).
  D-Glyceraldehyde 3-phosphate <=> 3-Phospho-D-glyceroyl phosphate. D-Glyceraldehyde 3-phosphate + Orthophosphate + NAD+ <=> 3-Phospho-D-glyceroyl phosphate + NADH + H+ (R01061, EC 1.2.1.59). Catalysed by glyceraldehyde-3-phosphate dehydrogenase (NAD(P)+) (phosphorylating): HWN40_08190.
  D-Glyceraldehyde 3-phosphate <=> 3-Phospho-D-glyceroyl phosphate. D-Glyceraldehyde 3-phosphate + Orthophosphate + NADP+ <=> 3-Phospho-D-glyceroyl phosphate + NADPH + H+ (R01063, EC 1.2.1.59). Catalysed by glyceraldehyde-3-phosphate dehydrogenase (NAD(P)+) (phosphorylating): HWN40_08190.
  D-Ribose 5-phosphate <=> 5-Phospho-alpha-D-ribose 1-diphosphate. ATP + D-Ribose 5-phosphate <=> AMP + 5-Phospho-alpha-D-ribose 1-diphosphate (R01049, EC 2.7.6.1). Catalysed by ribose-phosphate pyrophosphokinase: HWN40_00560.
  D-Ribose 5-phosphate <=> D-Ribulose 5-phosphate (R01056, EC 5.3.1.6). Catalysed by ribose 5-phosphate isomerase A: rpiA (HWN40_07450).
  D-Fructose 6-phosphate <=> D-Fructose 1,6-bisphosphate. D-Fructose 1,6-bisphosphate + H2O <=> D-Fructose 6-phosphate + Orthophosphate (R00762, EC 3.1.3.11). Catalysed by fructose-1,6-bisphosphatase II: glpX (HWN40_02640).
  D-Fructose 1,6-bisphosphate <=> 6-Deoxy-5-ketofructose 1-phosphate. Methylglyoxal + D-Fructose 1,6-bisphosphate <=> D-Glyceraldehyde 3-phosphate + 6-Deoxy-5-ketofructose 1-phosphate (R10049, EC 2.2.1.11). Catalysed by fructose-bisphosphate aldolase / 6-deoxy-5-ketofructose 1-phosphate synthase: HWN40_02565.
  L-Aspartate 4-semialdehyde + 6-Deoxy-5-ketofructose 1-phosphate <=> 2-Amino-3,7-dideoxy-D-threo-hept-6-ulosonic acid. L-Aspartate 4-semialdehyde + 6-Deoxy-5-ketofructose 1-phosphate <=> 2-Amino-3,7-dideoxy-D-threo-hept-6-ulosonic acid + Hydroxypyruvaldehyde phosphate (R08568, EC 2.2.1.10). Catalysed by fructose-bisphosphate aldolase / 2-amino-3,7-dideoxy-D-threo-hept-6-ulosonate synthase: HWN40_01580, HWN40_01705.
  2-Amino-3,7-dideoxy-D-threo-hept-6-ulosonic acid <=> 3-Dehydroquinate. 2-Amino-3,7-dideoxy-D-threo-hept-6-ulosonic acid + H2O + NAD+ <=> 3-Dehydroquinate + Ammonia + NADH + H+ (R08569, EC 1.4.1.24). Catalysed by 3-dehydroquinate synthase II: HWN40_01700.
  D-Fructose 6-phosphate <=> D-Fructose 1,6-bisphosphate. ADP + D-Fructose 6-phosphate <=> AMP + D-Fructose 1,6-bisphosphate (R05805, EC 2.7.1.146). Catalysed by ADP-dependent phosphofructokinase/glucokinase: HWN40_02795, HWN40_02800.
  Sirohydrochlorin <=> Nickel-sirohydrochlorin. Sirohydrochlorin + Nickel(2+) <=> Nickel-sirohydrochlorin + 2 H+ (R11626, EC 4.99.1.11). Catalysed by sirohydrochlorin cobalto/nickelchelatase: cfbA (HWN40_08895).
  Nickel-sirohydrochlorin <=> Nickel-sirohydrochlorin a,c-diamide. Nickel-sirohydrochlorin + 2 ATP + 2 L-Glutamine + 2 H2O <=> Nickel-sirohydrochlorin a,c-diamide + 2 ADP + 2 L-Glutamate + 2 Orthophosphate (R11627, EC 6.3.5.12). Catalysed by Ni-sirohydrochlorin a,c-diamide synthase: cfbB (HWN40_03745).
  Nickel-sirohydrochlorin a,c-diamide <=> 15,17(3)-Seco-F430-17(3)-acid. ATP + Nickel-sirohydrochlorin a,c-diamide + 3 Reduced acceptor + H2O <=> ADP + Orthophosphate + 15,17(3)-Seco-F430-17(3)-acid + 3 Acceptor (R11628, EC 6.3.3.7). Catalysed by Ni-sirohydrochlorin a,c-diamide reductive cyclase subunit CfbC: cfbC (HWN40_03740); Ni-sirohydrochlorin a,c-diamide reductive cyclase subunit CfbD: cfbD (HWN40_03735).
  15,17(3)-Seco-F430-17(3)-acid <=> Coenzyme F430. 15,17(3)-Seco-F430-17(3)-acid + ATP <=> Coenzyme F430 + ADP + Orthophosphate (R11629, EC 6.4.1.9). Catalysed by coenzyme F430 synthetase: cfbE (HWN40_03730).
  Indole <=> L-Tryptophan. L-Serine + Indole <=> L-Tryptophan + H2O (R00674, EC 4.2.1.20). Catalysed by tryptophan synthase alpha chain: HWN40_05035; tryptophan synthase beta chain: trpB; tryptophan synthase beta chain: HWN40_09230.
  L-Arginine <=> Agmatine. L-Arginine <=> Agmatine + CO2 (R00566, EC 4.1.1.19). Catalysed by arginine decarboxylase: HWN40_08020.
  Agmatine <=> Putrescine. Agmatine + H2O <=> Putrescine + Urea (R01157, EC 3.5.3.11). Catalysed by agmatinase: speB (HWN40_00415).
  Prephenate <=> 3-(4-Hydroxyphenyl)pyruvate. Prephenate + NAD+ <=> 3-(4-Hydroxyphenyl)pyruvate + CO2 + NADH + H+ (R01728, EC 1.3.1.12). Catalysed by prephenate dehydrogenase: HWN40_01685.
  Isocitrate <=> Oxalosuccinate. Isocitrate + NADP+ <=> Oxalosuccinate + NADPH + H+ (R01899, EC 1.1.1.42). Catalysed by isocitrate dehydrogenase: HWN40_03310.
  Oxalosuccinate <=> 2-Oxoglutarate. Oxalosuccinate <=> 2-Oxoglutarate + CO2 (R00268, EC 1.1.1.42). Catalysed by isocitrate dehydrogenase: HWN40_03310.
  (S)-Malate <=> Fumarate. (S)-Malate <=> Fumarate + H2O (R01082, EC 4.2.1.2). Catalysed by fumarate hydratase subunit alpha: HWN40_04465; fumarate hydratase subunit beta: HWN40_04460.
  D-Glucose 1-phosphate <=> alpha-D-Glucose 6-phosphate (R00959, EC 5.4.2.2). Catalysed by phosphomannomutase / phosphoglucomutase: glmM.
  alpha-D-Glucose 6-phosphate <=> beta-D-Glucose 6-phosphate (R02739, EC 5.3.1.9). Catalysed by glucose-6-phosphate isomerase, archaeal: HWN40_11435.
  alpha-D-Glucose 6-phosphate <=> beta-D-Fructose 6-phosphate (R02740, EC 5.3.1.9). Catalysed by glucose-6-phosphate isomerase, archaeal: HWN40_11435.
  alpha-D-Glucose 6-phosphate <=> D-Fructose 6-phosphate (R13199, EC 5.3.1.9). Catalysed by glucose-6-phosphate isomerase, archaeal: HWN40_11435.
  D-Glucose 1-phosphate <=> D-Glucose 6-phosphate (R08639, EC 5.4.2.2). Catalysed by phosphomannomutase / phosphoglucomutase: glmM.
  D-Glucose 6-phosphate <=> D-Fructose 6-phosphate (R00771, EC 5.3.1.9). Catalysed by glucose-6-phosphate isomerase, archaeal: HWN40_11435.
  D-Glucose 6-phosphate <=> 1D-myo-Inositol 3-phosphate (R07324, EC 5.5.1.4). Catalysed by myo-inositol-1-phosphate synthase: HWN40_11925.
  1D-myo-Inositol 3-phosphate <=> myo-Inositol. 1D-myo-Inositol 3-phosphate + H2O <=> myo-Inositol + Orthophosphate (R01187, EC 3.1.3.25). Catalysed by myo-inositol-1(or 4)-monophosphatase: HWN40_08195.
  Starch <=> D-Glucose 1-phosphate. Starch + Orthophosphate <=> Amylose + D-Glucose 1-phosphate (R02111, EC 2.4.1.1). Catalysed by glycogen phosphorylase: glgP (HWN40_04700).
  Starch <=> Maltose + Dextrin. Starch <=> Dextrin + Maltose (R02112, EC 3.2.1.1). Catalysed by alpha-amylase: HWN40_04760, HWN40_04765.
  Maltodextrin <=> Maltose. Maltodextrin + H2O <=> Maltose (R11262, EC 3.2.1.1). Catalysed by alpha-amylase: HWN40_04760, HWN40_04765.
  L-Homoserine <=> O-Succinyl-L-homoserine. Succinyl-CoA + L-Homoserine <=> CoA + O-Succinyl-L-homoserine (R01777, EC 2.3.1.46). Catalysed by homoserine O-acetyltransferase/O-succinyltransferase: HWN40_05785.
  Succinate <=> Fumarate. Quinone + Succinate <=> Hydroquinone + Fumarate (R02164, EC 1.3.5.1). Catalysed by succinate dehydrogenase flavoprotein subunit: HWN40_07480; succinate dehydrogenase iron-sulfur subunit: HWN40_07485.
  Succinate <=> Fumarate. Fumarate + Coenzyme M + Coenzyme B <=> Succinate + Coenzyme M 7-mercaptoheptanoylthreonine-phosphate heterodisulfide (R10660, EC 1.3.4.1). Catalysed by fumarate reductase (CoM/CoB) subunit B: HWN40_01325.
  AMP <=> ADP. ATP + AMP <=> 2 ADP (R00127, EC 2.7.4.3). Catalysed by adenylate kinase: HWN40_02965; adenylate kinase: HWN40_12035.
  IMP <=> 1-(5'-Phosphoribosyl)-5-formamido-4-imidazolecarboxamide. IMP + H2O <=> 1-(5'-Phosphoribosyl)-5-formamido-4-imidazolecarboxamide (R01127, EC 3.5.4.10). Catalysed by phosphoribosylaminoimidazolecarboxamide formyltransferase / IMP cyclohydrolase: purH (HWN40_00665).
  Xanthosine 5'-phosphate <=> Xanthosine. Xanthosine 5'-phosphate + H2O <=> Xanthosine + Orthophosphate (R02719, EC 3.1.3.5). Catalysed by 5'/3'-nucleotidase: surE (HWN40_10655).
  Sulfate <=> Adenylyl sulfate. ATP + Sulfate <=> Diphosphate + Adenylyl sulfate (R00529, EC 2.7.7.4). Catalysed by sulfate adenylyltransferase subunit 1: cysN (HWN40_06880); sulfate adenylyltransferase subunit 2: cysD (HWN40_06885).
  L-Asparagine <=> L-Aspartate. ATP + L-Aspartate + L-Glutamine + H2O <=> AMP + Diphosphate + L-Asparagine + L-Glutamate (R00578, EC 6.3.5.4). Catalysed by asparagine synthase (glutamine-hydrolysing): asnB (HWN40_04945), asnB (HWN40_04950).
  Ethanol <=> Acetaldehyde. Ethanol + NADP+ <=> Acetaldehyde + NADPH + H+ (R00746, EC 1.1.1.2). Catalysed by alcohol dehydrogenase (NADP+): HWN40_01110.
  5-Phosphoribosylamine <=> 5-Phospho-alpha-D-ribose 1-diphosphate. 5-Phosphoribosylamine + Diphosphate + L-Glutamate <=> L-Glutamine + 5-Phospho-alpha-D-ribose 1-diphosphate + H2O (R01072, EC 2.4.2.14). Catalysed by amidophosphoribosyltransferase: purF (HWN40_08740).
  L-Leucine <=> 4-Methyl-2-oxopentanoate. L-Leucine + 2-Oxoglutarate <=> 4-Methyl-2-oxopentanoate + L-Glutamate (R01090, EC 2.6.1.42). Catalysed by branched-chain amino acid aminotransferase: ilvE.
  beta-D-Glucose <=> beta-D-Glucose 6-phosphate. beta-D-Glucose + ADP <=> beta-D-Glucose 6-phosphate + AMP (R09086, EC 2.7.1.147). Catalysed by ADP-dependent phosphofructokinase/glucokinase: HWN40_02795, HWN40_02800.
  Homoisocitrate <=> 2-Oxoadipate. Homoisocitrate + NAD+ <=> 2-Oxoadipate + CO2 + NADH + H+ (R01934, EC 1.1.1.87). Catalysed by methanogen homoisocitrate dehydrogenase: HWN40_10585.
  N-Acetylornithine <=> N-Acetyl-L-glutamate 5-semialdehyde. N-Acetylornithine + 2-Oxoglutarate <=> N-Acetyl-L-glutamate 5-semialdehyde + L-Glutamate (R02283, EC 2.6.1.11). Catalysed by acetylornithine/N-succinyldiaminopimelate aminotransferase: HWN40_10720.
  5-Phosphoribosylamine <=> 5'-Phosphoribosylglycinamide. ATP + 5-Phosphoribosylamine + Glycine <=> ADP + Orthophosphate + 5'-Phosphoribosylglycinamide (R04144, EC 6.3.4.13). Catalysed by phosphoribosylamine---glycine ligase: purD (HWN40_03115).
  5'-Phosphoribosylglycinamide <=> 5'-Phosphoribosyl-N-formylglycinamide. 10-Formyltetrahydrofolate + 5'-Phosphoribosylglycinamide <=> Tetrahydrofolate + 5'-Phosphoribosyl-N-formylglycinamide (R04325, EC 2.1.2.2). Catalysed by phosphoribosylglycinamide formyltransferase 1: HWN40_12990.
  5'-Phosphoribosyl-N-formylglycinamide <=> 2-(Formamido)-N1-(5'-phosphoribosyl)acetamidine. ATP + 5'-Phosphoribosyl-N-formylglycinamide + L-Glutamine + H2O <=> ADP + Orthophosphate + 2-(Formamido)-N1-(5'-phosphoribosyl)acetamidine + L-Glutamate (R04463, EC 6.3.5.3). Catalysed by phosphoribosylformylglycinamidine synthase subunit PurS: purS (HWN40_05470); phosphoribosylformylglycinamidine synthase subunit PurQ / glutaminase: purQ; phosphoribosylformylglycinamidine synthase subunit PurL: purL (HWN40_11815).
  2-(Formamido)-N1-(5'-phosphoribosyl)acetamidine <=> Aminoimidazole ribotide. ATP + 2-(Formamido)-N1-(5'-phosphoribosyl)acetamidine <=> ADP + Orthophosphate + Aminoimidazole ribotide (R04208, EC 6.3.3.1). Catalysed by phosphoribosylformylglycinamidine cyclo-ligase: HWN40_11330.
  5-Carboxyamino-1-(5-phospho-D-ribosyl)imidazole <=> 1-(5-Phospho-D-ribosyl)-5-amino-4-imidazolecarboxylate (R07405, EC 5.4.99.18). Catalysed by 5-(carboxyamino)imidazole ribonucleotide mutase: HWN40_08830.
  1-(5-Phospho-D-ribosyl)-5-amino-4-imidazolecarboxylate <=> 1-(5'-Phosphoribosyl)-5-amino-4-(N-succinocarboxamide)-imidazole. ATP + 1-(5-Phospho-D-ribosyl)-5-amino-4-imidazolecarboxylate + L-Aspartate <=> ADP + Orthophosphate + 1-(5'-Phosphoribosyl)-5-amino-4-(N-succinocarboxamide)-imidazole (R04591, EC 6.3.2.6). Catalysed by phosphoribosylaminoimidazole-succinocarboxamide synthase: HWN40_11865.
  1-(5'-Phosphoribosyl)-5-amino-4-(N-succinocarboxamide)-imidazole <=> 1-(5'-Phosphoribosyl)-5-amino-4-imidazolecarboxamide. 1-(5'-Phosphoribosyl)-5-amino-4-(N-succinocarboxamide)-imidazole <=> Fumarate + 1-(5'-Phosphoribosyl)-5-amino-4-imidazolecarboxamide (R04559, EC 4.3.2.2). Catalysed by adenylosuccinate lyase: HWN40_03185.
  1-(5'-Phosphoribosyl)-5-amino-4-imidazolecarboxamide <=> 1-(5'-Phosphoribosyl)-5-formamido-4-imidazolecarboxamide. 10-Formyltetrahydrofolate + 1-(5'-Phosphoribosyl)-5-amino-4-imidazolecarboxamide <=> Tetrahydrofolate + 1-(5'-Phosphoribosyl)-5-formamido-4-imidazolecarboxamide (R04560, EC 2.1.2.3). Catalysed by phosphoribosylaminoimidazolecarboxamide formyltransferase / IMP cyclohydrolase: purH.
  1-(5'-Phosphoribosyl)-5-amino-4-imidazolecarboxamide <=> 1-(5'-Phosphoribosyl)-5-formamido-4-imidazolecarboxamide. Formate + ATP + 1-(5'-Phosphoribosyl)-5-amino-4-imidazolecarboxamide <=> ADP + Orthophosphate + 1-(5'-Phosphoribosyl)-5-formamido-4-imidazolecarboxamide (R06975, EC 6.3.4.23). Catalysed by 5-formaminoimidazole-4-carboxamide-1-(beta)-D-ribofuranosyl 5'-monophosphate synthetase: HWN40_03700, HWN40_12625.
  Homoisocitrate <=> (Z)-But-1-ene-1,2,4-tricarboxylate. Homoisocitrate <=> (Z)-But-1-ene-1,2,4-tricarboxylate + H2O (R04371, EC 4.2.1.114). Catalysed by methanogen homoaconitase large subunit: HWN40_08640; methanogen homoaconitase small subunit: HWN40_10575.
  alpha-D-Glucose <=> alpha-D-Glucose 6-phosphate. alpha-D-Glucose + ADP <=> alpha-D-Glucose 6-phosphate + AMP (R09085, EC 2.7.1.147). Catalysed by ADP-dependent phosphofructokinase/glucokinase: HWN40_02795, HWN40_02800.
  UDP-glucose <=> D-Glucose 1-phosphate. UTP + D-Glucose 1-phosphate <=> Diphosphate + UDP-glucose (R00289, EC 2.7.7.9). Catalysed by UTP--glucose-1-phosphate uridylyltransferase: galU (HWN40_02840).

Other genes on the map
  HWN40_04210: pyruvate, phosphate dikinase [K01006; EC 2.7.9.1]

The pathway described above: Biosynthesis of secondary metabolites - Methanolobus zinderi
KEGG pathway mzi01110

Modules complete in this genome
  Valine/isoleucine biosynthesis, pyruvate => valine / 2-oxobutanoate => isoleucine (M00019)
  Cysteine biosynthesis, serine => cysteine (M00021)
  Tryptophan biosynthesis, chorismate => tryptophan (M00023)
  C10-C20 isoprenoid biosynthesis, bacteria (M00364)
  C10-C20 isoprenoid biosynthesis, archaea (M00365)
  Leucine biosynthesis, 2-oxoisovalerate => 2-oxoisocaproate (M00432)
  C5 isoprenoid biosynthesis, mevalonate pathway, archaea (M00849)
  Heme biosynthesis, archaea, siroheme => heme (M00847)
  Ergothioneine anaerobic biosynthesis, histidine => ergothioneine (M01063)
